One subsystem of bin21_SPAdes_re-assembly_contigs.fa_assembly.RAST.mdl (vicru93/Community-scale-metabolic-modelling-in-AD), a genome-scale metabolic model of an organism or community that the file does not name: 21 reactions and 43 genes.
The model file names no subsystems; reactions are grouped by the subsystem or pathway that their identifiers have in BiGG, VMH, KEGG or MetaCyc, so a group may be only a fragment of its pathway.

reaction | equation | compartment | EC | gene rule | PMID
ATP:oxaloacetate carboxy-lyase (transphosphorylating;phosphoenolpyruvate-forming) | ATP + Oxaloacetate -> ADP + CO2 + Phosphoenolpyruvate | cytosol | 4.1.1.49 | bin21_SPAdes_re-assembly_contigs.fa_assembly.RAST.CDS.92 and bin21_SPAdes_re-assembly_contigs.fa_assembly.RAST.CDS.92_mRNA | -
ATP:pyruvate 2-O-phosphotransferase | ADP + Phosphoenolpyruvate + H+ -> ATP + Pyruvate | cytosol | 2.7.1.40 | bin21_SPAdes_re-assembly_contigs.fa_assembly.RAST.CDS.1300_mRNA and bin21_SPAdes_re-assembly_contigs.fa_assembly.RAST.CDS.1300 | -
pyruvate:thiamin diphosphate acetaldehydetransferase (decarboxylating) | Pyruvate + TPP + H+ -> CO2 + 2-Hydroxyethyl-ThPP | cytosol | 1.2.4.1, 2.2.1.6, 4.1.1.1 | bin21_SPAdes_re-assembly_contigs.fa_assembly.RAST.CDS.661 and bin21_SPAdes_re-assembly_contigs.fa_assembly.RAST.CDS.661_mRNA | -
2-(alpha-Hydroxyethyl)thiamine diphosphate:lipoamide | Lipoamide + 2-Hydroxyethyl-ThPP -> TPP + S-Acetyldihydrolipoamide | cytosol | 1.2.4.1 | bin21_SPAdes_re-assembly_contigs.fa_assembly.RAST.CDS.661 and bin21_SPAdes_re-assembly_contigs.fa_assembly.RAST.CDS.661_mRNA | -
acetyl-CoA:enzyme N6-(dihydrolipoyl)lysine S-acetyltransferase | CoA + S-Acetyldihydrolipoamide -> Acetyl-CoA + Dihydrolipoamide | cytosol | 2.3.1.12 | bin21_SPAdes_re-assembly_contigs.fa_assembly.RAST.CDS.662_mRNA and bin21_SPAdes_re-assembly_contigs.fa_assembly.RAST.CDS.662 | -
Acetate:CoA ligase (ADP-forming) | ADP + Phosphate + Acetyl-CoA -> ATP + CoA + Acetate | cytosol | 6.2.1.13 | bin21_SPAdes_re-assembly_contigs.fa_assembly.RAST.CDS.37_mRNA and bin21_SPAdes_re-assembly_contigs.fa_assembly.RAST.CDS.37 and bin21_SPAdes_re-assembly_contigs.fa_assembly.RAST.CDS.1314_mRNA and bin21_SPAdes_re-assembly_contigs.fa_assembly.RAST.CDS.1314 | -
Acetate:CoA ligase (AMP-forming) | ATP + CoA + Acetate -> PPi + AMP + Acetyl-CoA + H+ | cytosol | 6.2.1.1 | bin21_SPAdes_re-assembly_contigs.fa_assembly.RAST.CDS.2040_mRNA and bin21_SPAdes_re-assembly_contigs.fa_assembly.RAST.CDS.2040 | -
pyruvate:ferredoxin 2-oxidoreductase (CoA-acetylating) | CoA + Pyruvate + 2 Oxidizedferredoxin -> CO2 + Acetyl-CoA + H+ + 2 Reducedferredoxin | cytosol | 1.2.7.-, 1.2.7.1 | (bin21_SPAdes_re-assembly_contigs.fa_assembly.RAST.CDS.1215 and bin21_SPAdes_re-assembly_contigs.fa_assembly.RAST.CDS.1298) or (bin21_SPAdes_re-assembly_contigs.fa_assembly.RAST.CDS.1214 and bin21_SPAdes_re-assembly_contigs.fa_assembly.RAST.CDS.1299) or (bin21_SPAdes_re-assembly_contigs.fa_assembly.RAST.CDS.1298 and bin21_SPAdes_re-assembly_contigs.fa_assembly.RAST.CDS.1213) | -
2-phospho-D-glycerate hydro-lyase (phosphoenolpyruvate-forming) | 2-Phospho-D-glycerate <-> H2O + Phosphoenolpyruvate | cytosol | 4.2.1.11 | bin21_SPAdes_re-assembly_contigs.fa_assembly.RAST.CDS.1778 and bin21_SPAdes_re-assembly_contigs.fa_assembly.RAST.CDS.1778_mRNA | -
D-Glyceraldehyde-3-phosphate:NAD+ oxidoreductase(phosphorylating) | NAD + Phosphate + Glyceraldehyde3-phosphate <-> NADH + H+ + 1,3-Bisphospho-D-glycerate | cytosol | 1.2.1.12, 1.2.1.59 | bin21_SPAdes_re-assembly_contigs.fa_assembly.RAST.CDS.819_mRNA and bin21_SPAdes_re-assembly_contigs.fa_assembly.RAST.CDS.819 | -
ATP:3-phospho-D-glycerate 1-phosphotransferase | ATP + 3-Phosphoglycerate <-> ADP + 1,3-Bisphospho-D-glycerate | cytosol | 2.7.2.3 | bin21_SPAdes_re-assembly_contigs.fa_assembly.RAST.CDS.818_mRNA and bin21_SPAdes_re-assembly_contigs.fa_assembly.RAST.CDS.818 | -
3-Phospho-D-glyceroyl phosphate phosphohydrolase | H2O + 1,3-Bisphospho-D-glycerate -> Phosphate + H+ + 3-Phosphoglycerate | cytosol | 3.6.1.7 | bin21_SPAdes_re-assembly_contigs.fa_assembly.RAST.CDS.699 and bin21_SPAdes_re-assembly_contigs.fa_assembly.RAST.CDS.1850 and bin21_SPAdes_re-assembly_contigs.fa_assembly.RAST.CDS.1850_mRNA | -
2-Phospho-D-glycerate 2,3-phosphomutase | 2-Phospho-D-glycerate <-> 3-Phosphoglycerate | cytosol | 5.4.2.11, 5.4.2.1, 5.4.2.12 | (bin21_SPAdes_re-assembly_contigs.fa_assembly.RAST.CDS.1898_mRNA and bin21_SPAdes_re-assembly_contigs.fa_assembly.RAST.CDS.1898) or bin21_SPAdes_re-assembly_contigs.fa_assembly.RAST.CDS.1898 | -
Acetaldehyde:NAD+ oxidoreductase | H2O + NAD + Acetaldehyde -> NADH + Acetate + 2 H+ | cytosol | 1.2.1.3, 1.2.1.5 | bin21_SPAdes_re-assembly_contigs.fa_assembly.RAST.CDS.1016 and bin21_SPAdes_re-assembly_contigs.fa_assembly.RAST.CDS.1016_mRNA | -
D-glyceraldehyde-3-phosphate aldose-ketose-isomerase | Glyceraldehyde3-phosphate <-> Glycerone-phosphate | cytosol | 5.3.1.1 | bin21_SPAdes_re-assembly_contigs.fa_assembly.RAST.CDS.815_mRNA and bin21_SPAdes_re-assembly_contigs.fa_assembly.RAST.CDS.815 | -
glycogen synthase (ADPGlc) | ADPglucose + glycogen(n-1) <-> ADP + Glycogen | cytosol | 2.4.1.21 | bin21_SPAdes_re-assembly_contigs.fa_assembly.RAST.CDS.81 and bin21_SPAdes_re-assembly_contigs.fa_assembly.RAST.CDS.81_mRNA | -
alpha-D-Glucose 1-phosphate 1,6-phosphomutase | Glucose-1-phosphate <-> D-glucose-6-phosphate | cytosol | 5.4.2.2, 5.4.2.5 | bin21_SPAdes_re-assembly_contigs.fa_assembly.RAST.CDS.2114_mRNA and bin21_SPAdes_re-assembly_contigs.fa_assembly.RAST.CDS.2114 | -
D-glucose-6-phosphate aldose-ketose-isomerase | D-glucose-6-phosphate <-> D-fructose-6-phosphate | cytosol | 5.3.1.9 | bin21_SPAdes_re-assembly_contigs.fa_assembly.RAST.CDS.1780 | -
Acetaldehyde:NADP+ oxidoreductase | H2O + NADP + Acetaldehyde -> NADPH + Acetate + 2 H+ | cytosol | 1.2.1.4, 1.2.1.3, 1.2.1.5 | bin21_SPAdes_re-assembly_contigs.fa_assembly.RAST.CDS.522_mRNA and bin21_SPAdes_re-assembly_contigs.fa_assembly.RAST.CDS.522 | -
D-glucose 1-epimerase | D-Glucose <-> beta-D-Glucose | cytosol | 5.1.3.3 | bin21_SPAdes_re-assembly_contigs.fa_assembly.RAST.CDS.298 and bin21_SPAdes_re-assembly_contigs.fa_assembly.RAST.CDS.298_mRNA | -
phosphoglucose mutase | Glucose-1-phosphate <-> 6-O-phosphonato-alpha-D-glucopyranose | cytosol | 5.4.2.2 | bin21_SPAdes_re-assembly_contigs.fa_assembly.RAST.CDS.2114_mRNA and bin21_SPAdes_re-assembly_contigs.fa_assembly.RAST.CDS.2114 | -

Subsystem: Glycolysis / Gluconeogenesis